One subsystem of 796_or_mb1_mdr_rdr_dp_mb2_lib_bz_fix (JorgeAEP/JorgeEspejel_MasterThesis), a genome-scale metabolic model of an organism or community that the file does not name: 3 reactions and 2 genes.
The model file names no subsystems; reactions are grouped by the subsystem or pathway that their identifiers have in BiGG, VMH, KEGG or MetaCyc, so a group may be only a fragment of its pathway.

- Pyridoxamine + Pyruvate <-> L-Alanine + Pyridoxal in the cytosol. Pyridoxamine-pyruvic transaminase, no gene assigned.
- H+ + Nicotinamide adenine dinucleotide phosphate - reduced + Pyridoxal -> Nicotinamide adenine dinucleotide phosphate + Pyridoxine in the cytosol. Pyridoxine:NADP+ 4-oxidoreductase (EC 1.1.1.65), encoded by CPMLCC_04452.
- O2 + Pyridoxine -> Hydrogen peroxide + Pyridoxal in the cytosol. Pyridoxine oxidase (EC 1.1.3.12, 1.4.3.5), encoded by CPMLCC_02397.

Subsystem: Vitamin B6 metabolism